One subsystem of AGORA2 Bacillus cereus BGSC 6E1, a genome-scale metabolic model of Bacillus cereus BGSC 6E1, version 2.01: 204 reactions and 94 genes (part 2 of 2).

reaction | equation | compartment | EC | gene rule | PMID
anteisoheptadecanoyl-UDP-glucosyltransferase (diglucosyl) | Monoglucosyl-1,2 dianteisoheptadecanoylglycerol + UDPglucose ⇌ Diglucosyl-1,2 dianteisoheptadecanoylglycerol + proton + UDP | cytosol | - | BCERE0004_RS02320 | -
anteisoheptadecanoyl-Diacylglycerol kinase | 1,2-Dianteisoheptadecanoyl-sn-glycerol + ATP → ADP + proton + 1,2-dianteisoheptadecanoyl-sn-glycerol 3-phosphate (14-methyl-hexadecanoyl, anteiso-C17) | cytosol | 2.7.1.107 | BCERE0004_RS20745 or WP_000715480.1 or WP_000085786.1 or WP_000977676.1 | -
isotetradecanoyl-glycerol-3-phosphate O-acyltransferase | Glycerol 3-phosphate + proton + fa1coa,Iso-C14:0 CoA Isotetradecanoyl-CoA → 1-isotetradecanoyl-sn-glycerol 3-phosphate (12-methyl-tridecanoyl, iso-C14) + Coenzyme A | cytosol | 2.3.1.15 | (WP_000258977.1 or WP_000610858.1) or (BCERE0004_RS18635 and BCERE0004_RS17385) | -
isotetradecanoyl-1-acylglycerol-3-phosphate O-acyltransferase | 1-isotetradecanoyl-sn-glycerol 3-phosphate (12-methyl-tridecanoyl, iso-C14) + fa1coa,Iso-C14:0 CoA Isotetradecanoyl-CoA → Coenzyme A + proton + 1,2-diisotetradecanoyl-sn-glycerol 3-phosphate (12-methyl-tridecanoyl, iso-C14) | cytosol | 2.3.1.51 | BCERE0004_RS10615 or BCERE0004_RS01075 or WP_000277772.1 or WP_000616588.1 | -
isotetradecanoyl-phosphatidate cytidylyltransferase | CTP + proton + 1,2-diisotetradecanoyl-sn-glycerol 3-phosphate (12-methyl-tridecanoyl, iso-C14) → CDP-1,2-diisotetradecanoylglycerol (12-methyl-tridecanoyl, iso-C14) + Diphosphate | cytosol | 2.7.7.41 | BCERE0004_RS18480 or WP_000813583.1 | -
isotetradecanoyl-CDPdiacylglycerolsn-glycerol-3-phosphate 3-phosphatidyltransferase | CDP-1,2-diisotetradecanoylglycerol (12-methyl-tridecanoyl, iso-C14) + Glycerol 3-phosphate → CMP + proton + Phosphatidylglycerophosphate (12-methyltridecanoyl, iso-C14) | cytosol | 2.7.8.5 | BCERE0004_RS18265 or WP_001052973.1 | -
isotetradecanoyl-Phosphatidylglycerophosphate phosphohydrolase | Water + Phosphatidylglycerophosphate (12-methyltridecanoyl, iso-C14) → Phosphatidylglycerol (12-methyltridecanoyl, iso-C14) + hydrogenphosphate | cytosol | 3.1.3.27 | WP_000665091.1 or (BCERE0004_RS23325 or BCERE0004_RS10935 or BCERE0004_RS06160) | -
isotetradecanoyl-CDPdiacylglycerol-serine O-phosphatidyltransferase | CDP-1,2-diisotetradecanoylglycerol (12-methyl-tridecanoyl, iso-C14) + L-serine → CMP + proton + Phosphatidylserine (12-methyl-tridecanoyl, iso-C14) | cytosol | 2.7.8.8 | BCERE0004_RS03500 or WP_000285422.1 or WP_001994628.1 or BCERE0004_RS06875 | -
isotetradecanoyl-phosphatidylserine decarboxylase | proton + Phosphatidylserine (12-methyl-tridecanoyl, iso-C14) → Carbon dioxide + Phosphatidylethanolamine (12-methyl-tridecanoyl, iso-C14) | cytosol | 4.1.1.65 | BCERE0004_RS21130 | -
isopentadecanoyl-glycerol-3-phosphate O-acyltransferase | Glycerol 3-phosphate + proton + fa3coa,Iso-C15:0 CoA Isopentadecanoyl-CoA → 1-isopentadecanoyl-sn-glycerol 3-phosphate (13-methyl-tetradecanoyl, iso-C15) + Coenzyme A | cytosol | 2.3.1.15 | (WP_000610858.1 or WP_000258977.1) or (BCERE0004_RS17385 and BCERE0004_RS18635) | -
isopentadecanoyl-1-acylglycerol-3-phosphate O-acyltransferase | 1-isopentadecanoyl-sn-glycerol 3-phosphate (13-methyl-tetradecanoyl, iso-C15) + fa3coa,Iso-C15:0 CoA Isopentadecanoyl-CoA → Coenzyme A + proton + 1,2-diisopentadecanoyl-sn-glycerol 3-phosphate (13-methyl-tetradecanoyl, iso-C15) | cytosol | 2.3.1.51 | WP_000616588.1 or WP_000277772.1 or BCERE0004_RS10615 or BCERE0004_RS01075 | -
isopentadecanoyl-phosphatidate cytidylyltransferase | CTP + proton + 1,2-diisopentadecanoyl-sn-glycerol 3-phosphate (13-methyl-tetradecanoyl, iso-C15) → CDP-1,2-diisopentadecanoylglycerol (13-methyl-tetradecanoyl, iso-C15) + Diphosphate | cytosol | 2.7.7.41 | WP_000813583.1 or BCERE0004_RS18480 | -
isopentadecanoyl-CDPdiacylglycerolsn-glycerol-3-phosphate 3-phosphatidyltransferase | CDP-1,2-diisopentadecanoylglycerol (13-methyl-tetradecanoyl, iso-C15) + Glycerol 3-phosphate → CMP + proton + Phosphatidylglycerophosphate (13-methyltetradecanoyl, iso-C15) | cytosol | 2.7.8.5 | WP_001052973.1 or BCERE0004_RS18265 | -
isopentadecanoyl-Phosphatidylglycerophosphate phosphohydrolase | Water + Phosphatidylglycerophosphate (13-methyltetradecanoyl, iso-C15) → Phosphatidylglycerol (13-methyltetradecanoyl, iso-C15) + hydrogenphosphate | cytosol | 3.1.3.27 | WP_000665091.1 or (BCERE0004_RS10935 or BCERE0004_RS06160 or BCERE0004_RS23325) | -
isopentadecanoyl-CDPdiacylglycerol-serine O-phosphatidyltransferase | CDP-1,2-diisopentadecanoylglycerol (13-methyl-tetradecanoyl, iso-C15) + L-serine → CMP + proton + Phosphatidylserine (13-methyl-tetradecanoyl, iso-C15) | cytosol | 2.7.8.8 | WP_001994628.1 or BCERE0004_RS06875 or WP_000285422.1 or BCERE0004_RS03500 | -
isopentadecanoyl-phosphatidylserine decarboxylase | proton + Phosphatidylserine (13-methyl-tetradecanoyl, iso-C15) → Carbon dioxide + Phosphatidylethanolamine (13-methyl-tetradecanoyl, iso-C15) | cytosol | 4.1.1.65 | BCERE0004_RS21130 | -
isohexadecanoyl-glycerol-3-phosphate O-acyltransferase | Glycerol 3-phosphate + proton + fa6coa,Iso-C16:0 CoA Isohexadecanoyl-CoA → 1-isohexadecanoyl-sn-glycerol 3-phosphate (14-methyl-pentadecanoyl, iso-C16) + Coenzyme A | cytosol | 2.3.1.15 | (WP_000610858.1 or WP_000258977.1) or (BCERE0004_RS17385 and BCERE0004_RS18635) | -
isohexadecanoyl-1-acylglycerol-3-phosphate O-acyltransferase | 1-isohexadecanoyl-sn-glycerol 3-phosphate (14-methyl-pentadecanoyl, iso-C16) + fa6coa,Iso-C16:0 CoA Isohexadecanoyl-CoA → Coenzyme A + proton + 1,2-diisohexadecanoyl-sn-glycerol 3-phosphate (14-methyl-pentadecanoyl, iso-C16) | cytosol | 2.3.1.51 | BCERE0004_RS01075 or BCERE0004_RS10615 or WP_000616588.1 or WP_000277772.1 | -
isohexadecanoyl-phosphatidate cytidylyltransferase | CTP + proton + 1,2-diisohexadecanoyl-sn-glycerol 3-phosphate (14-methyl-pentadecanoyl, iso-C16) → CDP-1,2-diisohexadecanoylglycerol (14-methyl-pentadecanoyl, iso-C16) + Diphosphate | cytosol | 2.7.7.41 | BCERE0004_RS18480 or WP_000813583.1 | -
isohexadecanoyl-CDPdiacylglycerolsn-glycerol-3-phosphate 3-phosphatidyltransferase | CDP-1,2-diisohexadecanoylglycerol (14-methyl-pentadecanoyl, iso-C16) + Glycerol 3-phosphate → CMP + proton + Phosphatidylglycerophosphate (14-methylpentadecanoyl, iso-C16) | cytosol | 2.7.8.5 | WP_001052973.1 or BCERE0004_RS18265 | -
isohexadecanoyl-Phosphatidylglycerophosphate phosphohydrolase | Water + Phosphatidylglycerophosphate (14-methylpentadecanoyl, iso-C16) → Phosphatidylglycerol (14-methylpentadecanoyl, iso-C16) + hydrogenphosphate | cytosol | 3.1.3.27 | WP_000665091.1 or (BCERE0004_RS10935 or BCERE0004_RS06160 or BCERE0004_RS23325) | -
isohexadecanoyl-CDPdiacylglycerol-serine O-phosphatidyltransferase | CDP-1,2-diisohexadecanoylglycerol (14-methyl-pentadecanoyl, iso-C16) + L-serine → CMP + proton + Phosphatidylserine (14-methyl-pentadecanoyl, iso-C16) | cytosol | 2.7.8.8 | BCERE0004_RS03500 or WP_000285422.1 or BCERE0004_RS06875 or WP_001994628.1 | -
isohexadecanoyl-phosphatidylserine decarboxylase | proton + Phosphatidylserine (14-methyl-pentadecanoyl, iso-C16) → Carbon dioxide + Phosphatidylethanolamine (14-methyl-pentadecanoyl, iso-C16) | cytosol | 4.1.1.65 | BCERE0004_RS21130 | -
isoheptadecanoyl-glycerol-3-phosphate O-acyltransferase | Glycerol 3-phosphate + fa11coa, Iso-C17:0 CoA Isoheptadecanoyl-CoA → 1-isoheptadecanoyl-sn-glycerol 3-phosphate (15-methyl-hexadecanoyl, iso-C17) + Coenzyme A | cytosol | 2.3.1.15 | (WP_000610858.1 or WP_000258977.1) or (BCERE0004_RS18635 and BCERE0004_RS17385) | -
isoheptadecanoyl-1-acylglycerol-3-phosphate O-acyltransferase | 1-isoheptadecanoyl-sn-glycerol 3-phosphate (15-methyl-hexadecanoyl, iso-C17) + fa11coa, Iso-C17:0 CoA Isoheptadecanoyl-CoA → Coenzyme A + 1,2-diisoheptadecanoyl-sn-glycerol 3-phosphate (15-methyl-hexadecanoyl, iso-C17) | cytosol | 2.3.1.51 | BCERE0004_RS10615 or BCERE0004_RS01075 or WP_000277772.1 or WP_000616588.1 | -
isoheptadecanoyl-phosphatidate cytidylyltransferase | CTP + proton + 1,2-diisoheptadecanoyl-sn-glycerol 3-phosphate (15-methyl-hexadecanoyl, iso-C17) → CDP-1,2-diisoheptadecanoylglycerol (15-methyl-hexadecanoyl, iso-C17) + Diphosphate | cytosol | 2.7.7.41 | BCERE0004_RS18480 or WP_000813583.1 | -
isoheptadecanoyl-CDPdiacylglycerolsn-glycerol-3-phosphate 3-phosphatidyltransferase | CDP-1,2-diisoheptadecanoylglycerol (15-methyl-hexadecanoyl, iso-C17) + Glycerol 3-phosphate → CMP + proton + Phosphatidylglycerophosphate (15-methyl-hexadecanoyl, iso-C17) | cytosol | 2.7.8.5 | WP_001052973.1 or BCERE0004_RS18265 | -
isoheptadecanoyl-Phosphatidylglycerophosphate phosphohydrolase | Water + Phosphatidylglycerophosphate (15-methyl-hexadecanoyl, iso-C17) → Phosphatidylglycerol (15-methyl-hexadecanoyl, iso-C17) + hydrogenphosphate | cytosol | 3.1.3.27 | WP_000665091.1 or (BCERE0004_RS06160 or BCERE0004_RS10935 or BCERE0004_RS23325) | -
isoheptadecanoyl-CDPdiacylglycerol-serine O-phosphatidyltransferase | CDP-1,2-diisoheptadecanoylglycerol (15-methyl-hexadecanoyl, iso-C17) + L-serine → CMP + proton + Phosphatidylserine (15-methyl-hexadecanoyl, iso-C17) | cytosol | 2.7.8.8 | WP_001994628.1 or BCERE0004_RS06875 or WP_000285422.1 or BCERE0004_RS03500 | -
isoheptadecanoyl-phosphatidylserine decarboxylase | proton + Phosphatidylserine (15-methyl-hexadecanoyl, iso-C17) → Carbon dioxide + Phosphatidylethanolamine (15-methyl-hexadecanoyl, iso-C17) | cytosol | 4.1.1.65 | BCERE0004_RS21130 | -
isoheptadecanoyl-phosphatidic acid phosphatase | Water + 1,2-diisoheptadecanoyl-sn-glycerol 3-phosphate (15-methyl-hexadecanoyl, iso-C17) → 1,2-Diisoheptadecanoyl-sn-glycerol + hydrogenphosphate | cytosol | 3.1.3.4 | - | -
isoheptadecanoyl-Diacylglycerol kinase | 1,2-Diisoheptadecanoyl-sn-glycerol + ATP → ADP + proton + 1,2-diisoheptadecanoyl-sn-glycerol 3-phosphate (15-methyl-hexadecanoyl, iso-C17) | cytosol | 2.7.1.107 | WP_000977676.1 or WP_000085786.1 or BCERE0004_RS20745 or WP_000715480.1 | -
glycerol-3-phosphate cytidylyltransferase | CTP + Glycerol 3-phosphate + proton → CDPglycerol + Diphosphate | cytosol | 2.7.7.39 | - | -
Glycerol-3-Phosphate Dehydrogenase (NAD) | Glycerol 3-phosphate + Nicotinamide adenine dinucleotide ⇌ Dihydroxyacetone phosphate + proton + Nicotinamide adenine dinucleotide - reduced | cytosol | 1.1.1.94 | BCERE0004_RS07265 or BCERE0004_RS07265 | -
Alkaline Phosphatase | Dihydroxyacetone phosphate + Water → glycerone + hydrogenphosphate | cytosol | 3.1.3.1 | WP_001292046.1 or WP_000418904.1 or WP_000435019.1 or BCERE0004_RS21170 or WP_000714916.1 or WP_000434866.1 or WP_000454753.1 or BCERE0004_RS14295 | -
dihydroxyacetone kinase | ATP + glycerone → ADP + Dihydroxyacetone phosphate + proton | cytosol | 2.7.1.29 | BCERE0004_RS04660 | -
Acyl-CoA:glycerone-phosphate O-acyltransferase | Acyl coenzyme A + Dihydroxyacetone phosphate ⇌ 1-acylglycerone 3-phosphate(2-) + Coenzyme A + proton | cytosol | - | WP_001121518.1 or BCERE0004_RS26440 | -
glycerol-3-phosphate dehydrogenase (NADP) | Glycerol 3-phosphate + Nicotinamide adenine dinucleotide phosphate → Dihydroxyacetone phosphate + proton + Nicotinamide adenine dinucleotide phosphate - reduced | cytosol | 1.1.1.94 | BCERE0004_RS07265 or BCERE0004_RS07265 | -
glycerol-3-phosphate dehydrogenase (ubiquinone-8) | Glycerol 3-phosphate + Ubiquinone-8 → Dihydroxyacetone phosphate + Ubiquinol-8 | cytosol | 1.1.99.5 | WP_000672801.1 | -
glycerol-3-phosphate dehydrogenase (menaquinone-8) | Glycerol 3-phosphate + Menaquinone 8 → Dihydroxyacetone phosphate + Menaquinol 8 | cytosol | 1.1.99.5 | BCERE0004_RS05005 | -
glycerol-3-phosphate dehydrogenase (demethylmenaquinone-8) | 2-Demethylmenaquinone 8 + Glycerol 3-phosphate → 2-Demethylmenaquinol 8 + Dihydroxyacetone phosphate | cytosol | 1.1.99.5 | BCERE0004_RS05005 | -
glycerol 3 phosphate dehydrogenase FAD irreversible | Flavin adenine dinucleotide oxidized + Glycerol 3-phosphate → Dihydroxyacetone phosphate + Flavin adenine dinucleotide reduced | cytosol | - | BCERE0004_RS05005 or WP_000672801.1 | -
Phosphatidylserine syntase (n-C14:0) | CDP-1,2-ditetradecanoylglycerol + L-serine → CMP + proton + phosphatidylserine (ditetradecanoyl, n-C14:0) | cytosol | 2.7.8.8 | BCERE0004_RS06875 or WP_001994628.1 or WP_000285422.1 or BCERE0004_RS03500 | -
Phosphatidylserine decarboxylase (n-C14:0) | proton + phosphatidylserine (ditetradecanoyl, n-C14:0) → Carbon dioxide + phosphatidylethanolamine (ditetradecanoyl, n-C14:0) | cytosol | 4.1.1.65 | BCERE0004_RS21130 | -
anteisopentadecanoyl-UDP-glucosyltransferase (monoglucosyl) | 1,2-Dianteisopentadecanoyl-sn-glycerol + UDPglucose ⇌ proton + Monoglucosyl-1,2 dianteisopentadecanoylglycerol + UDP | cytosol | - | BCERE0004_RS02320 | -
anteisopentadecanoyl-UDP-glucosyltransferase (diglucosyl) | Monoglucosyl-1,2 dianteisopentadecanoylglycerol + UDPglucose ⇌ Diglucosyl-1,2 dianteisopentadecanoylglycerol + proton + UDP | cytosol | - | BCERE0004_RS02320 | -
apolipoprotein N acyl transferase | Acetyl-CoA + Water + 2,3,4,5-Tetrahydrodipicolinate ⇌ N Acetyl L 2 amino 6 oxopimelate + Coenzyme A | cytosol | 2.3.1.- | 526970.3.5333.peg | -
CDP-choline:1-alkyl-2-acetylglycerol cholinephosphotransferase | 1-Alkyl-2-acetyl-sn-glycerol + CDPcholine ⇌ 2-Acetyl-1-alkyl-sn-glycero-3-phosphocholine + CMP + proton | cytosol | - | WP_000312655.1 | -
6-carboxyhexanoate-CoA ligase | ATP + Coenzyme A + Pimelate → AMP + Pimeloyl-CoA + Diphosphate | cytosol | 6.2.1.14 | - | -
CTP:D-fructose-6-phosphate 1-phosphotransferase | CTP + D-Fructose 6-phosphate ⇌ CDP + D-Fructose 1,6-bisphosphate + proton | cytosol | - | WP_000148225.1 or BCERE0004_RS00050 or BCERE0004_RS00055 | -
diacylglycerol kinase (n-C12:0) | 1,2-Diacyl-sn-glycerol (didodecanoyl, n-C12:0) + ATP → ADP + proton + 1,2-didodecanoyl-sn-glycerol 3-phosphate | cytosol | 2.7.1.107 | WP_000977676.1 or WP_000085786.1 or BCERE0004_RS20745 or WP_000715480.1 | -
diacylglycerol kinase (n-C14:0) | 1,2-Diacyl-sn-glycerol (ditetradecanoyl, n-C14:0) + ATP → ADP + proton + 1,2-ditetradecanoyl-sn-glycerol 3-phosphate | cytosol | 2.7.1.107 | BCERE0004_RS20745 or WP_000715480.1 or WP_000085786.1 or WP_000977676.1 | -
diacylglycerol kinase (n-C14:1) | 1,2-Diacyl-sn-glycerol (ditetradec-7-enoyl, n-C14:1) + ATP → ADP + proton + 1,2-ditetradec-7-enoyl-sn-glycerol 3-phosphate | cytosol | 2.7.1.107 | WP_000085786.1 or WP_000977676.1 or BCERE0004_RS20745 or WP_000715480.1 | -
diacylglycerol kinase (n-C16:0) | 1,2-Diacyl-sn-glycerol (dihexadecanoyl, n-C16:0) + ATP → ADP + proton + 1,2-dihexadecanoyl-sn-glycerol 3-phosphate | cytosol | 2.7.1.107 | BCERE0004_RS20745 or WP_000715480.1 or WP_000977676.1 or WP_000085786.1 | -
diacylglycerol kinase (n-C16:1) | 1,2-Diacyl-sn-glycerol (dihexadec-9-enoyl, n-C16:1) + ATP → ADP + proton + 1,2-dihexadec-9-enoyl-sn-glycerol 3-phosphate | cytosol | 2.7.1.107 | WP_000977676.1 or WP_000085786.1 or BCERE0004_RS20745 or WP_000715480.1 | -
diacylglycerol kinase (n-C18:1) | 1,2-Diacyl-sn-glycerol (dioctadec-11-enoyl, n-C18:1) + ATP → ADP + proton + 1,2-dioctadec-11-enoyl-sn-glycerol 3-phosphate | cytosol | 2.7.1.107 | WP_000977676.1 or WP_000085786.1 or BCERE0004_RS20745 or WP_000715480.1 | -
Ethanolamine-Phosphate Cytidylyltransferase | (2-Aminoethyl)phosphonate + CTP + proton → CMP-2-aminoethylphosphonate + Diphosphate | cytosol | 2.7.7.14 | BCERE0004_RS21100 | -
Glycerophosphodiester Phosphodiesterase (Glycerophosphocholine) | sn-Glycero-3-phosphocholine + Water → Choline + Glycerol 3-phosphate + proton | cytosol | 3.1.4.2, 3.1.4.46 | (WP_001226311.1 or BCERE0004_RS02830 or BCERE0004_RS20380 or BCERE0004_RS26280 or WP_000725556.1 or WP_001037525.1 or WP_001164741.1 or BCERE0004_RS15670) or (BCERE0004_RS16815 or BCERE0004_RS12835) | -
Choline dehydrogenase (NADP) | Choline + Nicotinamide adenine dinucleotide phosphate ⇌ betaine aldehyde + proton + Nicotinamide adenine dinucleotide phosphate - reduced | cytosol | - | BCERE0004_RS21285 or WP_000644531.1 or WP_000546073.1 or WP_001158515.1 or WP_000444449.1 or BCERE0004_RS12940 or BCERE0004_RS10740 or WP_000021739.1 or WP_000645285.1 or BCERE0004_RS28535 | -
Phosphatidylcholine:Sterol O-Acyltransferase | cholesterol + Phosphatidylcholine → lysophosphatidylcholine + cholesterol ester | cytosol | 2.3.1.43 | BCERE0004_RS20010 or WP_001075626.1 | -
Lysolecithin 2,3-acylmutase | 2-Acyl-Sn-Glycero-3-Phosphocholine ⇌ lysophosphatidylcholine | cytosol | - | BCERE0004_RS00975 or WP_000521474.1 | -
Lysoplasmalogen Ethanolamine Phosphohydrolase | 1-(1-Alkenyl)-Sn-Glycero-3-Phosphoethanolamine + Water → 1-(1-Alkenyl)-Sn-Glycerol + O-phosphonatoethanaminium(1-) + proton | cytosol | 3.1.4.38 | WP_000676770.1 | -
Phosphoethanolamine Cytidyltransferase | CTP + O-phosphonatoethanaminium(1-) + proton → CDP-ethanolamine(1-) + Diphosphate | cytosol | 2.7.7.14 | BCERE0004_RS21100 | -
Alkyl Acylglycerol Phosphoethanolamine Transferase | 1-alkyl 2-acylglycerol + CDP-ethanolamine(1-) + proton → 1-alkyl 2-acylglycerol 3-phosphoethanolamine + CMP + Water | cytosol | - | BCERE0004_RS18945 or WP_000893058.1 | -
anteisopentadecanoyl-Diacylglycerol kinase | 1,2-Dianteisopentadecanoyl-sn-glycerol + ATP → ADP + proton + 1,2-dianteisopentadecanoyl-sn-glycerol 3-phosphate (12-methyl-tetradecanoyl, anteiso-C15) | cytosol | 2.7.1.107 | WP_000977676.1 or WP_000085786.1 or WP_000715480.1 or BCERE0004_RS20745 | -
isohexadecanoyl-Diacylglycerol kinase | 1,2-Diisohexadecanoyl-sn-glycerol + ATP → ADP + proton + 1,2-diisohexadecanoyl-sn-glycerol 3-phosphate (14-methyl-pentadecanoyl, iso-C16) | cytosol | 2.7.1.107 | WP_000085786.1 or WP_000977676.1 or WP_000715480.1 or BCERE0004_RS20745 | -
isopentadecanoyl-Diacylglycerol kinase | 1,2-Diisopentadecanoyl-sn-glycerol + ATP → ADP + proton + 1,2-diisopentadecanoyl-sn-glycerol 3-phosphate (13-methyl-tetradecanoyl, iso-C15) | cytosol | 2.7.1.107 | WP_000085786.1 or WP_000977676.1 or BCERE0004_RS20745 or WP_000715480.1 | -
isotetradecanoyl-Diacylglycerol kinase | 1,2-Diisotetradecanoyl-sn-glycerol + ATP → ADP + proton + 1,2-diisotetradecanoyl-sn-glycerol 3-phosphate (12-methyl-tridecanoyl, iso-C14) | cytosol | 2.7.1.107 | WP_000977676.1 or WP_000085786.1 or BCERE0004_RS20745 or WP_000715480.1 | -
Lysophospholipase L1 (2-acylglycerophosphoethanolamine, n-C12:0) | 1-Acyl-sn-glycero-3-phosphoethanolamine (n-C12:0) + Water → laurate + sn-Glycero-3-phosphoethanolamine + proton | cytosol | 3.1.1.5 | BCERE0004_RS23315 or BCERE0004_RS08745 | -
Glycerophosphodiester phosphodiesterase (Glycerophosphoethanolamine) | sn-Glycero-3-phosphoethanolamine + Water → Ethanolamine + Glycerol 3-phosphate + proton | cytosol | 3.1.4.46 | (WP_000725556.1 or BCERE0004_RS26280 or BCERE0004_RS15670 or WP_001037525.1 or WP_001164741.1 or WP_001226311.1 or BCERE0004_RS20380 or BCERE0004_RS02830) or (BCERE0004_RS16815 or BCERE0004_RS12835) | -
Lysophospholipase L1 (2-acylglycerophosphoethanolamine, n-C14:0) | 1-Acyl-sn-glycero-3-phosphoethanolamine (n-C14:0) + Water → sn-Glycero-3-phosphoethanolamine + proton + tetradecanoate (n-C14:0) | cytosol | 3.1.1.5 | BCERE0004_RS23315 or BCERE0004_RS08745 | -
Lysophospholipase L1 (2-acylglycerophosphoethanolamine, n-C14:1) | 1-Acyl-sn-glycero-3-phosphoethanolamine (n-C14:1) + Water → sn-Glycero-3-phosphoethanolamine + proton + tetradecenoate (n-C14:1) | cytosol | 3.1.1.5 | BCERE0004_RS08745 or BCERE0004_RS23315 | -
Lysophospholipase L1 (2-acylglycerophosphoethanolamine, n-C16:0) | 1-Acyl-sn-glycero-3-phosphoethanolamine (n-C16:0) + Water → sn-Glycero-3-phosphoethanolamine + proton + Hexadecanoate (n-C16:0) | cytosol | 3.1.1.5 | BCERE0004_RS23315 or BCERE0004_RS08745 | -
Lysophospholipase L1 (2-acylglycerophosphoethanolamine, n-C16:1) | 1-Acyl-sn-glycero-3-phosphoethanolamine (n-C16:1) + Water → sn-Glycero-3-phosphoethanolamine + proton + Hexadecenoate (n-C16:1) | cytosol | 3.1.1.5 | BCERE0004_RS23315 or BCERE0004_RS08745 | -
Lysophospholipase L1 (2-acylglycerophosphoethanolamine, n-C18:0) | 1-Acyl-sn-glycero-3-phosphoethanolamine (n-C18:0) + Water → sn-Glycero-3-phosphoethanolamine + proton + octadecanoate (n-C18:0) | cytosol | 3.1.1.5 | BCERE0004_RS23315 or BCERE0004_RS08745 | -
Lysophospholipase L1 (2-acylglycerophosphoethanolamine, n-C18:1) | 1-Acyl-sn-glycero-3-phosphoethanolamine (n-C18:1) + Water → sn-Glycero-3-phosphoethanolamine + proton + octadecenoate (n-C18:1) | cytosol | 3.1.1.5 | BCERE0004_RS08745 or BCERE0004_RS23315 | -
Lysophospholipase L1 (2-acylglycerophosphoglycerol, n-C12:0) | 1-Acyl-sn-glycero-3-phosphoglycerol (n-C12:0) + Water → laurate + Glycerophosphoglycerol + proton | cytosol | 3.1.1.5 | BCERE0004_RS08745 or BCERE0004_RS23315 | -
Glycerophosphodiester phosphodiesterase (Glycerophosphoglycerol) | Glycerophosphoglycerol + Water → Glycerol 3-phosphate + Glycerol + proton | cytosol | 3.1.4.46 | (WP_001226311.1 or BCERE0004_RS20380 or BCERE0004_RS02830 or BCERE0004_RS26280 or WP_000725556.1 or BCERE0004_RS15670 or WP_001164741.1 or WP_001037525.1) or (BCERE0004_RS12835 or BCERE0004_RS16815) | -
Lysophospholipase L1 (2-acylglycerophosphoglycerol, n-C14:0) | 1-Acyl-sn-glycero-3-phosphoglycerol (n-C14:0) + Water → Glycerophosphoglycerol + proton + tetradecanoate (n-C14:0) | cytosol | 3.1.1.5 | BCERE0004_RS08745 or BCERE0004_RS23315 | -
Lysophospholipase L1 (2-acylglycerophosphoglycerol, n-C14:1) | 1-Acyl-sn-glycero-3-phosphoglycerol (n-C14:1) + Water → Glycerophosphoglycerol + proton + tetradecenoate (n-C14:1) | cytosol | 3.1.1.5 | BCERE0004_RS23315 or BCERE0004_RS08745 | -
Lysophospholipase L1 (2-acylglycerophosphoglycerol, n-C16:0) | 1-Acyl-sn-glycero-3-phosphoglycerol (n-C16:0) + Water → Glycerophosphoglycerol + proton + Hexadecanoate (n-C16:0) | cytosol | 3.1.1.5 | BCERE0004_RS08745 or BCERE0004_RS23315 | -
Lysophospholipase L1 (2-acylglycerophosphoglycerol, n-C16:1) | 1-Acyl-sn-glycero-3-phosphoglycerol (n-C16:1) + Water → Glycerophosphoglycerol + proton + Hexadecenoate (n-C16:1) | cytosol | 3.1.1.5 | BCERE0004_RS08745 or BCERE0004_RS23315 | -
Lysophospholipase L1 (2-acylglycerophosphoglycerol, n-C18:0) | 1-Acyl-sn-glycero-3-phosphoglycerol (n-C18:0) + Water → Glycerophosphoglycerol + proton + octadecanoate (n-C18:0) | cytosol | 3.1.1.5 | BCERE0004_RS23315 or BCERE0004_RS08745 | -
Lysophospholipase L1 (2-acylglycerophosphoglycerol, n-C18:1) | 1-Acyl-sn-glycero-3-phosphoglycerol (n-C18:1) + Water → Glycerophosphoglycerol + proton + octadecenoate (n-C18:1) | cytosol | 3.1.1.5 | BCERE0004_RS08745 or BCERE0004_RS23315 | -
Lysophospholipase L2 (2-acylglycerophosphotidate, n-C12:0) | 2-dodecanoyl-sn-glycerol 3-phosphate + Water → laurate + Glycerol 3-phosphate + 2 proton | cytosol | 3.1.1.5 | BCERE0004_RS23315 or BCERE0004_RS08745 | -
Lysophospholipase L2 (2-acylglycerophosphotidate, n-C14:0) | 2-tetradecanoyl-sn-glycerol 3-phosphate + Water → Glycerol 3-phosphate + 2 proton + tetradecanoate (n-C14:0) | cytosol | 3.1.1.5 | BCERE0004_RS08745 or BCERE0004_RS23315 | -
Lysophospholipase L2 (2-acylglycerophosphotidate, n-C14:1) | 2-tetradec-7-enoyl-sn-glycerol 3-phosphate + Water → Glycerol 3-phosphate + 2 proton + tetradecenoate (n-C14:1) | cytosol | 3.1.1.5 | BCERE0004_RS08745 or BCERE0004_RS23315 | -
Lysophospholipase L2 (2-acylglycerophosphotidate, n-C16:0) | 2-hexadecanoyl-sn-glycerol 3-phosphate + Water → Glycerol 3-phosphate + 2 proton + Hexadecanoate (n-C16:0) | cytosol | 3.1.1.5 | BCERE0004_RS23315 or BCERE0004_RS08745 | -
Lysophospholipase L2 (2-acylglycerophosphotidate, n-C16:1) | 2-hexadec-9-enoyl-sn-glycerol 3-phosphate + Water → Glycerol 3-phosphate + 2 proton + Hexadecenoate (n-C16:1) | cytosol | 3.1.1.5 | BCERE0004_RS23315 or BCERE0004_RS08745 | -
Lysophospholipase L2 (2-acylglycerophosphotidate, n-C18:0) | 2-octadecanoyl-sn-glycerol 3-phosphate + Water → Glycerol 3-phosphate + 2 proton + octadecanoate (n-C18:0) | cytosol | 3.1.1.5 | BCERE0004_RS23315 or BCERE0004_RS08745 | -
Lysophospholipase L2 (2-acylglycerophosphotidate, n-C18:1) | 2-octadec-11-enoyl-sn-glycerol 3-phosphate + Water → Glycerol 3-phosphate + 2 proton + octadecenoate (n-C18:1) | cytosol | 3.1.1.5 | BCERE0004_RS08745 or BCERE0004_RS23315 | -
Lysophospholipase L2 (2-acylglycerophosphoethanolamine, n-C12:0) | 2-Acyl-sn-glycero-3-phosphoethanolamine (n-C12:0) + Water → laurate + sn-Glycero-3-phosphoethanolamine + proton | cytosol | 3.1.1.5 | BCERE0004_RS08745 or BCERE0004_RS23315 | -
Lysophospholipase L2 (2-acylglycerophosphoethanolamine, n-C14:0) | 2-Acyl-sn-glycero-3-phosphoethanolamine (n-C14:0) + Water → sn-Glycero-3-phosphoethanolamine + proton + tetradecanoate (n-C14:0) | cytosol | 3.1.1.5 | BCERE0004_RS23315 or BCERE0004_RS08745 | -
Lysophospholipase L2 (2-acylglycerophosphoethanolamine, n-C14:1) | 2-Acyl-sn-glycero-3-phosphoethanolamine (n-C14:1) + Water → sn-Glycero-3-phosphoethanolamine + proton + tetradecenoate (n-C14:1) | cytosol | 3.1.1.5 | BCERE0004_RS08745 or BCERE0004_RS23315 | -
Lysophospholipase L2 (2-acylglycerophosphoethanolamine, n-C16:0) | 2-Acyl-sn-glycero-3-phosphoethanolamine (n-C16:0) + Water → sn-Glycero-3-phosphoethanolamine + proton + Hexadecanoate (n-C16:0) | cytosol | 3.1.1.5 | BCERE0004_RS08745 or BCERE0004_RS23315 | -
Lysophospholipase L2 (2-acylglycerophosphoethanolamine, n-C16:1) | 2-Acyl-sn-glycero-3-phosphoethanolamine (n-C16:1) + Water → sn-Glycero-3-phosphoethanolamine + proton + Hexadecenoate (n-C16:1) | cytosol | 3.1.1.5 | BCERE0004_RS23315 or BCERE0004_RS08745 | -
Lysophospholipase L2 (2-acylglycerophosphoethanolamine, n-C18:0) | 2-Acyl-sn-glycero-3-phosphoethanolamine (n-C18:0) + Water → sn-Glycero-3-phosphoethanolamine + proton + octadecanoate (n-C18:0) | cytosol | 3.1.1.5 | BCERE0004_RS23315 or BCERE0004_RS08745 | -
Lysophospholipase L2 (2-acylglycerophosphoethanolamine, n-C18:1) | 2-Acyl-sn-glycero-3-phosphoethanolamine (n-C18:1) + Water → sn-Glycero-3-phosphoethanolamine + proton + octadecenoate (n-C18:1) | cytosol | 3.1.1.5 | BCERE0004_RS08745 or BCERE0004_RS23315 | -
Lysophospholipase L2 (2-acylglycerophosphoglycerol, n-C12:0) | 2-Acyl-sn-glycero-3-phosphoglycerol (n-C12:0) + Water → laurate + Glycerophosphoglycerol + proton | cytosol | 3.1.1.5 | BCERE0004_RS23315 or BCERE0004_RS08745 | -
Lysophospholipase L2 (2-acylglycerophosphoglycerol, n-C14:0) | 2-Acyl-sn-glycero-3-phosphoglycerol (n-C14:0) + Water → Glycerophosphoglycerol + proton + tetradecanoate (n-C14:0) | cytosol | 3.1.1.5 | BCERE0004_RS08745 or BCERE0004_RS23315 | -
Lysophospholipase L2 (2-acylglycerophosphoglycerol, n-C14:1) | 2-Acyl-sn-glycero-3-phosphoglycerol (n-C14:1) + Water → Glycerophosphoglycerol + proton + tetradecenoate (n-C14:1) | cytosol | 3.1.1.5 | BCERE0004_RS08745 or BCERE0004_RS23315 | -
Lysophospholipase L2 (2-acylglycerophosphoglycerol, n-C16:0) | 2-Acyl-sn-glycero-3-phosphoglycerol (n-C16:0) + Water → Glycerophosphoglycerol + proton + Hexadecanoate (n-C16:0) | cytosol | 3.1.1.5 | BCERE0004_RS08745 or BCERE0004_RS23315 | -
Lysophospholipase L2 (2-acylglycerophosphoglycerol, n-C16:1) | 2-Acyl-sn-glycero-3-phosphoglycerol (n-C16:1) + Water → Glycerophosphoglycerol + proton + Hexadecenoate (n-C16:1) | cytosol | 3.1.1.5 | BCERE0004_RS08745 or BCERE0004_RS23315 | -
Lysophospholipase L2 (2-acylglycerophosphoglycerol, n-C18:0) | 2-Acyl-sn-glycero-3-phosphoglycerol (n-C18:0) + Water → Glycerophosphoglycerol + proton + octadecanoate (n-C18:0) | cytosol | 3.1.1.5 | BCERE0004_RS08745 or BCERE0004_RS23315 | -
Lysophospholipase L2 (2-acylglycerophosphoglycerol, n-C18:1) | 2-Acyl-sn-glycero-3-phosphoglycerol (n-C18:1) + Water → Glycerophosphoglycerol + proton + octadecenoate (n-C18:1) | cytosol | 3.1.1.5 | BCERE0004_RS23315 or BCERE0004_RS08745 | -
CTP:N-methylethanolamine-phosphate cytidylyltransferase | N-methylethanolaminium phosphate(1-) + CTP + proton ⇌ CDP-N-methylethanolamine + Diphosphate | cytosol | - | WP_000288292.1 or BCERE0004_RS00395 | -

Subsystem: Glycerophospholipid metabolism